Glycolysis / Gluconeogenesis in Micrococcus luteus (strain ATCC 4698 / DSM 20030 / JCM 1464 / NBRC 3333 / NCIMB 9278 / NCTC 2665 / VKM Ac-2230)
Subsystem of Path2Models BMID000000140451, a genome-scale metabolic model of Micrococcus luteus (strain ATCC 4698 / DSM 20030 / JCM 1464 / NBRC 3333 / NCIMB 9278 / NCTC 2665 / VKM Ac-2230). It holds 41 reactions and 76 genes.
The model assigns no subsystems; reactions are grouped by the KEGG pathway of their KEGG reaction, so a group may be only a fragment of its pathway. Arrows are two-way because the pipeline did not curate directions.

- D-fructofuranose 1,6-bisphosphate(4-) <-> D-glyceraldehyde 3-phosphate + glycerone phosphate in the intracellular. D-fructose-1,6-bisphosphate D-glyceraldehyde-3-phosphate-lyase (glycerone-phosphate-forming) (EC 4.1.2.13), encoded by Mlut_02060 or Mlut_18420 or MetaCyc_GHH6_206_MONOMER or MetaCyc_GHH6_1839_MONOMER.
- H(+) + NADH(2-) + 3-phosphonato-D-glyceroyl phosphate(4-) <-> D-glyceraldehyde 3-phosphate + NAD(+) + phosphate in the intracellular. D-glyceraldehyde-3-phosphate:NAD+ oxidoreductase (phosphorylating) (EC 1.2.1.12, 1.2.1.13, 1.2.1.59), encoded by Mlut_09530 or Mlut_11350 or Mlut_18410 or MetaCyc_GHH6_1132_MONOMER.
- glycerone phosphate <-> D-glyceraldehyde 3-phosphate in the intracellular. D-glyceraldehyde-3-phosphate aldose-ketose-isomerase (EC 5.3.1.1), encoded by Mlut_11370 or MetaCyc_GHH6_1134_MONOMER.
- H(+) + 3-phosphonato-D-glyceroyl phosphate(4-) + NADPH <-> NADP(+) + D-glyceraldehyde 3-phosphate + phosphate in the intracellular. D-glyceraldehyde-3-phosphate:NADP+ oxidoreductase (phosphorylating) (EC 1.2.1.13, 1.2.1.59), encoded by Mlut_18410 or Mlut_09530 or Mlut_11350 or MetaCyc_GHH6_951_MONOMER or MetaCyc_GHH6_1838_MONOMER.
- H2O + NADP(+) + D-glyceraldehyde 3-phosphate <-> 2 H(+) + 3-phospho-D-glycerate + NADPH in the intracellular. D-glyceraldehyde 3-phosphate:NADP+ oxidoreductase (EC 1.2.1.9), encoded by MetaCyc_GHH6_951_MONOMER.
- 3-phospho-D-glycerate <-> 2-phospho-D-glycerate in the intracellular. 2-Phospho-D-glycerate 2,3-phosphomutase (EC 5.4.2.1, 5.4.2.4), encoded by Mlut_03720 or Mlut_09490 or Mlut_10190 or MetaCyc_GHH6_371_MONOMER.
- H2O + phosphoenolpyruvate <-> 2-phospho-D-glycerate in the intracellular. 2-phospho-D-glycerate hydro-lyase (phosphoenolpyruvate-forming) (EC 4.2.1.11), encoded by Mlut_04980 or MetaCyc_GHH6_497_MONOMER.
- 3-phosphonato-D-glyceroyl phosphate(4-) + ADP <-> 3-phospho-D-glycerate + ATP in the intracellular. ATP:3-phospho-D-glycerate 1-phosphotransferase (EC 2.7.2.3), encoded by Mlut_11360 or MetaCyc_GHH6_1133_MONOMER.
- H2O + NADP(+) + acetaldehyde <-> 2 H(+) + acetate + NADPH in the intracellular. Acetaldehyde:NADP+ oxidoreductase (EC 1.2.1.3, 1.2.1.4, 1.2.1.5), encoded by Mlut_01050 or Mlut_21440.
- H2O + acetaldehyde + NAD(+) <-> 2 H(+) + NADH(2-) + acetate in the intracellular. Acetaldehyde:NAD+ oxidoreductase (EC 1.17.1.4, 1.2.1.18, 1.2.1.19, 1.2.1.21, 1.2.1.22, 1.2.1.24, 1.2.1.28, 1.2.1.3, 1.2.1.31, 1.2.1.32, 1.2.1.36, 1.2.1.39, 1.2.1.41, 1.2.1.46, 1.2.1.47, 1.2.1.48, 1.2.1.5, 1.2.1.69, 1.2.1.8, 1.5.1.12), encoded by Mlut_01050 or Mlut_21440 or MetaCyc_GHH6_105_MONOMER or MetaCyc_GHH6_784_MONOMER or MetaCyc_GHH6_1032_MONOMER or MetaCyc_GHH6_2026_MONOMER.
- diphosphate(3-) + AMP + acetyl-CoA(4-) <-> CoA + acetate + ATP in the intracellular. Acetate:CoA ligase (AMP-forming) (EC 6.2.1.1), encoded by Mlut_02430 or Mlut_02890 or Mlut_18230 or Mlut_20370 or MetaCyc_GHH6_243_MONOMER or MetaCyc_GHH6_1820_MONOMER.
- CoA + acetate + ATP <-> acetyl-CoA(4-) + ADP + phosphate in the intracellular. Acetate:CoA ligase (ADP-forming) (EC 6.2.1.13), encoded by Mlut_02430 or Mlut_02890 or Mlut_18230 or Mlut_20370.
- dihydrolipoylprotein + acetyl-CoA(4-) <-> CoA + [Dihydrolipoyllysine-residue acetyltransferase] S-acetyldihydrolipoyllysine in the intracellular. acetyl-CoA:enzyme N6-(dihydrolipoyl)lysine S-acetyltransferase (EC 2.3.1.12), encoded by Mlut_06820 or Mlut_17790 or Mlut_05640 or Mlut_06800 or Mlut_06810 or Mlut_09340 or Mlut_13320 or Mlut_17800 or Mlut_17810.
- H(+) + [Dihydrolipoyllysine-residue acetyltransferase] S-acetyldihydrolipoyllysine + Thiamine diphosphate <-> 2-Hydroxyethyl-ThPP + Enzyme N6-(lipoyl)lysine in the intracellular. R03270 (EC 1.2.4.1), encoded by Mlut_06800 or Mlut_06810 or Mlut_09340 or Mlut_17800 or Mlut_17810 or Mlut_05640 or Mlut_06820 or Mlut_13320 or Mlut_17790.
- H(+) + H(+) + pyruvate + Thiamine diphosphate <-> CO(2) + 2-Hydroxyethyl-ThPP in the intracellular. pyruvate:thiamin diphosphate acetaldehydetransferase (decarboxylating) (EC 1.2.4.1, 2.2.1.6, 4.1.1.1), encoded by Mlut_06800 or Mlut_06810 or Mlut_09340 or Mlut_17800 or Mlut_17810 or Mlut_04360 or Mlut_08530 or Mlut_08540 or Mlut_21480 or Mlut_05640 or Mlut_06820 or Mlut_13320 or Mlut_17790 or MetaCyc_GHH6_271_MONOMER or MetaCyc_GHH6_679_MONOMER or MetaCyc_GHH6_680_MONOMER or MetaCyc_GHH6_1377_MONOMER or MetaCyc_GHH6_1777_MONOMER or MetaCyc_GHH6_1778_MONOMER or MetaCyc_GHH6_932_MONOMER.
- H(+) + oxaloacetate + GTP <-> CO(2) + GDP(2-) + phosphoenolpyruvate in the intracellular. GTP:oxaloacetate carboxy-lyase (adding GTP;phosphoenolpyruvate-forming) (EC 4.1.1.32), encoded by Mlut_03380 or MetaCyc_GHH6_337_MONOMER.
- H(+) + CO(2) + phosphoenolpyruvate + IDP <-> ITP(3-) + oxaloacetate in the intracellular. ITP:oxaloacetate carboxy-lyase (adding ITP; phosphoenolpyruvate-forming) (EC 4.1.1.32, 4.1.1.49), encoded by Mlut_03380.
- CO(2) + ADP + phosphoenolpyruvate <-> ATP + oxaloacetate in the intracellular. ATP:oxaloacetate carboxy-lyase (transphosphorylating;phosphoenolpyruvate-forming) (EC 4.1.1.49), encoded by Mlut_03380.
- H(+) + CO(2) + reduced ferredoxin + acetyl-CoA(4-) <-> CoA + oxidized ferredoxin + pyruvate in the intracellular. pyruvate:ferredoxin 2-oxidoreductase (CoA-acetylating) (EC 1.2.7.-, 1.2.7.1), encoded by Mlut_05640 or Mlut_06800 or Mlut_06810 or Mlut_06820 or Mlut_09340 or Mlut_13320 or Mlut_17790 or Mlut_17800 or Mlut_17810.
- H(+) + NADH(2-) + pyruvate <-> (S)-lactate + NAD(+) in the intracellular. (S)-Lactate:NAD+ oxidoreductase (EC 1.1.1.27), encoded by Mlut_21510 or MetaCyc_GHH6_2148_MONOMER.
- H(+) + NADH(2-) + acetaldehyde <-> ethanol + NAD(+) in the intracellular. ethanol:NAD+ oxidoreductase (EC 1.1.1.1, 1.1.1.6, 1.1.1.71, 1.1.1.78), encoded by Mlut_21430 or Mlut_22590.
- H(+) + NADPH + acetaldehyde <-> ethanol + NADP(+) in the intracellular. Ethanol:NADP+ oxidoreductase (EC 1.1.1.1, 1.1.1.184, 1.1.1.191, 1.1.1.2, 1.1.1.21, 1.1.1.215, 1.1.1.263, 1.1.1.265, 1.1.1.283, 1.1.1.71, 1.1.1.72, 1.1.1.79, 1.1.1.91), encoded by Mlut_21430 or Mlut_22590.
- 2 H(+) + 2 ferrocytochrome c + acetaldehyde <-> 2 ferricytochrome c + ethanol in the intracellular. ethanol:cytochrome c oxidoreductase (EC 1.1.2.8), encoded by Mlut_21430 or Mlut_22590.
- 2 H(+) + 2 a reduced cytochrome cL + acetaldehyde <-> ethanol + 2 Cytochrome cL in the intracellular. ethanol:cytochrome c oxidoreductase (EC 1.1.2.7), encoded by Mlut_21430 or Mlut_22590.
- H(+) + NADH(2-) + Enzyme N6-(lipoyl)lysine <-> dihydrolipoylprotein + NAD(+) in the intracellular. enzyme N6-(dihydrolipoyl)lysine:NAD+ oxidoreductase (EC 1.8.1.4), encoded by Mlut_05640 or Mlut_13320 or Mlut_07730 or Mlut_13330 or Mlut_06800 or Mlut_06810 or Mlut_06820 or Mlut_09340 or Mlut_17790 or Mlut_17800 or Mlut_17810.
- pyruvate + ATP <-> H(+) + ADP + phosphoenolpyruvate in the intracellular. ATP:pyruvate 2-O-phosphotransferase (EC 2.7.1.40), encoded by Mlut_11020 or Mlut_15310 or Mlut_10080 or MetaCyc_GHH6_1528_MONOMER or MetaCyc_GHH6_1099_MONOMER.
- H(+) + D-fructofuranose 1,6-bisphosphate(4-) + ADP <-> ATP + beta-D-fructofuranose 6-phosphate(2-) in the intracellular. ATP:D-fructose-6-phosphate 1-phosphotransferase (EC 2.7.1.11), encoded by Mlut_17370 or Mlut_05200 or MetaCyc_GHH6_1734_MONOMER.
- H2O + D-fructofuranose 1,6-bisphosphate(4-) <-> beta-D-fructofuranose 6-phosphate(2-) + phosphate in the intracellular. D-Fructose-1,6-bisphosphate 1-phosphohydrolase (EC 3.1.3.11), encoded by Mlut_05200 or Mlut_17370 or MetaCyc_GHH6_438_MONOMER or MetaCyc_GHH6_519_MONOMER or MetaCyc_GHH6_594_MONOMER.
- beta-D-fructofuranose 6-phosphate(2-) <-> alpha-D-glucose 6-phosphate(2-) in the intracellular. alpha-D-Glucose 6-phosphate ketol-isomerase (EC 5.3.1.9), encoded by Mlut_11410 or MetaCyc_GHH6_1138_MONOMER.
- alpha-D-glucose 6-phosphate(2-) <-> alpha-D-glucose 1-phosphate(2-) in the intracellular. alpha-D-Glucose 1-phosphate 1,6-phosphomutase (EC 5.4.2.10, 5.4.2.2, 5.4.2.5, 5.4.2.6, 5.4.2.8), encoded by Mlut_01060 or MetaCyc_GHH6_106_MONOMER.
- alpha-D-glucose 6-phosphate(2-) <-> beta-D-glucose 6-phosphate(2-) in the intracellular. alpha-D-Glucose 6-phosphate ketol-isomerase (EC 5.1.3.15, 5.3.1.9), encoded by Mlut_11410.
- beta-D-fructofuranose 6-phosphate(2-) <-> beta-D-glucose 6-phosphate(2-) in the intracellular. D-glucose-6-phosphate aldose-ketose-isomerase (EC 5.3.1.9), encoded by Mlut_11410 or MetaCyc_GHH6_1138_MONOMER.
- beta-D-glucose + an oligophosphate <-> an oligophosphate + beta-D-glucose 6-phosphate(2-) in the intracellular. Polyphosphate:D-glucose 6-phosphotransferase (EC 2.7.1.63), encoded by Mlut_13470.
- an oligophosphate + alpha-D-glucose <-> an oligophosphate + alpha-D-glucose 6-phosphate(2-) in the intracellular. Polyphosphate:D-glucose 6-phosphotransferase (EC 2.7.1.63), encoded by Mlut_13470.
- H(+) + alpha-D-glucose 6-phosphate(2-) + ADP <-> ATP + alpha-D-glucose in the intracellular. ATP:alpha-D-glucose 6-phosphotransferase (EC 2.7.1.1, 2.7.1.2), encoded by Mlut_13470.
- H2O + alpha-D-glucose 6-phosphate(2-) <-> phosphate + alpha-D-glucose in the intracellular. alpha-D-Glucose 6-phosphate phosphohydrolase (EC 3.1.3.9), encoded by Mlut_13470.
- H(+) + AMP + alpha-D-glucose 6-phosphate(2-) <-> ADP + alpha-D-glucose in the intracellular. ADP:D-glucose 6-phosphotransferase (EC 2.7.1.147), encoded by Mlut_13470.
- beta-D-glucose <-> alpha-D-glucose in the intracellular. D-glucose 1-epimerase (EC 5.1.3.3), no gene assigned.
- H(+) + beta-D-glucose 6-phosphate(2-) + ADP <-> beta-D-glucose + ATP in the intracellular. ATP:beta-D-glucose 6-phosphotransferase (EC 2.7.1.1, 2.7.1.2), encoded by Mlut_13470.
- H(+) + AMP + beta-D-glucose 6-phosphate(2-) <-> beta-D-glucose + ADP in the intracellular. ADP:D-glucose 6-phosphotransferase (EC 2.7.1.147), encoded by Mlut_13470.
- H(+) + AMP + D-fructofuranose 1,6-bisphosphate(4-) <-> ADP + beta-D-fructofuranose 6-phosphate(2-) in the intracellular. ADP:D-fructose-6-phosphate 1-phosphotransferase (EC 2.7.1.146), encoded by Mlut_05200 or Mlut_17370.